Purine metabolism in Firmicutes bacterium CAG:321
Subsystem of 1263018.0 (lanl/friendlyNets), a genome-scale metabolic model of Firmicutes bacterium CAG:321. It holds 24 reactions and 11 genes.
The model file names no subsystems; reactions are grouped by the subsystem or pathway that their identifiers have in BiGG, VMH, KEGG or MetaCyc, so a group may be only a fragment of its pathway.

1. inosine:phosphate alpha-D-ribosyltransferase (rxn01358_c0), EC 2.4.2.1, 2.4.2.15
   Phosphate + Inosine ⇌ HYXN + Ribose 1-phosphate  (cytosol)
   Genes: CDE39373.1

2. Deoxyinosine:orthophosphate ribosyltransferase (rxn01985_c0), EC 2.4.2.1, 2.4.2.4
   Deoxyinosine + Phosphate ⇌ HYXN + deoxyribose-1-phosphate  (cytosol)
   Genes: CDE39373.1

3. Deoxyadenosine:orthophosphate ribosyltransferase (rxn01859_c0), EC 2.4.2.1
   Deoxyadenosine + Phosphate ⇌ Adenine + deoxyribose-1-phosphate  (cytosol)
   Genes: CDE39373.1

4. Adenosine:phosphate alpha-D-ribosyltransferase (rxn01138_c0), EC 2.4.2.1
   Adenosine + Phosphate ⇌ Adenine + Ribose 1-phosphate  (cytosol)
   Genes: CDE39373.1

5. guanosine:phosphate alpha-D-ribosyltransferase (rxn01548_c0), EC 2.4.2.1, 2.4.2.15
   Guanosine + Phosphate ⇌ Guanine + Ribose 1-phosphate  (cytosol)
   Genes: CDE39373.1

6. Deoxyguanosine:orthophosphate ribosyltransferase (rxn01446_c0), EC 2.4.2.1, 2.4.2.4
   Deoxyguanosine + Phosphate ⇌ Guanine + deoxyribose-1-phosphate  (cytosol)
   Genes: CDE39373.1

7. Guanine aminohydrolase (rxn01225_c0), EC 3.5.4.3
   H2O + H+ + Guanine → NH3 + XAN  (cytosol)
   Genes: CDE39549.1

8. Xanthosine:orthophosphate ribosyltransferase (rxn01649_c0), EC 2.4.2.-, 2.4.2.1
   Xanthosine + Phosphate ⇌ XAN + Ribose 1-phosphate  (cytosol)
   Genes: CDE39373.1

9. guanosine-3',5'-bis(diphosphate) 3'-diphosphohydrolase (rxn00242_c0), EC 3.1.7.2
   Guanosine 3',5'-bis(diphosphate) + H2O → GDP + PPi  (cytosol)
   Genes: CDE39352.1

10. ATP:AMP phosphotransferase (rxn00097_c0), EC 2.7.4.3
   ATP + AMP + H+ ⇌ 2 ADP  (cytosol)
   Genes: CDE39277.1

11. 2'-Deoxyguanosine 5'-triphosphate:oxydized-thioredoxin 2'-oxidoreductase (rxn05234_c0), EC 1.17.4.2
   GTP + trdrd → dGTP + H2O + trdox  (cytosol)
   Genes: CDE40042.1 or CDE40044.1

12. ATP:(d)GMP phosphotransferase (rxn01509_c0), EC 2.7.4.12, 2.7.4.8
   dGMP + ATP + H+ ⇌ dGDP + ADP  (cytosol)
   Genes: CDE40164.1

13. ATP:GTP 3'-diphosphotransferase (rxn00303_c0), EC 2.7.6.5
   ATP + GTP → Guanosine 5'-triphosphate,3'-diphosphate + AMP + 2 H+  (cytosol)
   Genes: CDE39352.1

14. ATP:dAMP phosphotransferase (rxn01127_c0), EC 2.7.4.11, 2.7.4.3
   dAMP + ATP + H+ ⇌ ADP + dADP  (cytosol)
   Genes: CDE39277.1

15. GTP phosphohydrolase (vesicle-releasing) (rxn00241_c0), EC 3.6.1.15, 3.6.1.5, 3.6.5.1
   H2O + GTP → Phosphate + GDP + H+  (cytosol)
   Genes: CDE39447.1 or CDE39044.1

16. 2'-Deoxyguanosine 5'-diphosphate:oxidized-thioredoxin 2'-oxidoreductase (rxn05233_c0), EC 1.17.4.1
   GDP + trdrd → H2O + dGDP + trdox  (cytosol)
   Genes: CDE38950.1

17. ATP:carbamate phosphotransferase (rxn00114_c0), EC 2.7.2.2
   ATP + CO2 + NH3 ⇌ Carbamoylphosphate + ADP + 2 H+  (cytosol)
   Genes: CDE39308.1

18. ATP:GMP phosphotransferase (rxn00239_c0), EC 2.7.4.8
   ATP + H+ + GMP ⇌ ADP + GDP  (cytosol)
   Genes: CDE40164.1

19. 2'-Deoxyadenosine 5'-triphosphate:oxydized-thioredoxin 2'-oxidoreductase (rxn05232_c0), EC 1.17.4.2
   ATP + trdrd → H2O + dATP + trdox  (cytosol)
   Genes: CDE40042.1 or CDE40044.1

20. rxn04457 (rxn04457_c0)
   5-Hydroxy-2-oxo-4-ureido-2,5-dihydro-1H-imidazole-5-carboxylate → (R)-Allantoin + CO2  (cytosol)

21. inosine-5'-phosphate:NADP+ oxidoreductase (aminating) (rxn00837_c0), EC 1.6.6.8, 1.7.1.7
   NADPH + 2 H+ + GMP → IMP + NADP + NH3  (cytosol)

22. AMP aminohydrolase (rxn00130_c0), EC 3.5.4.17, 3.5.4.6
   NH3 + IMP → H2O + AMP + H+  (cytosol)

23. Urea amidohydrolase (rxn00101_c0), EC 3.5.1.5
   H2O + 2 H+ + Urea → CO2 + 2 NH3  (cytosol)

24. 2'-Deoxyadenosine 5'-monophosphate phosphohydrolase (rxn01507_c0), EC 3.1.3.5
   H2O + dAMP → Phosphate + Deoxyadenosine  (cytosol)

Genes: CDE39373.1, CDE39352.1, CDE39277.1, CDE40042.1, CDE40044.1, CDE40164.1, CDE39447.1, CDE39044.1, CDE38950.1, CDE39308.1, CDE39549.1